Lipopolysaccharide biosynthesis - Salmonella bongori serovar 48:z41:--
KEGG pathway sbv00540
Organism: Salmonella bongori serovar 48:z41:-- (Prokaryotes > Bacteria > Enterobacteria > Salmonella)
Derived from the reference map by orthology, which does not show that the pathway is active here.
Class: Metabolism > Glycan biosynthesis and metabolism

[KDO2-lipid A biosynthesis, Raetz pathway, LpxL-LpxM type (module M00060, complete in this genome)]
1) UDP-N-acetyl-alpha-D-glucosamine => UDP-3-O-(3-hydroxytetradecanoyl)-N-acetylglucosamine. (3R)-3-Hydroxytetradecanoyl-[acyl-carrier protein] + UDP-N-acetyl-alpha-D-glucosamine <=> Acyl-carrier protein + UDP-3-O-(3-hydroxytetradecanoyl)-N-acetylglucosamine (R04567, EC 2.3.1.129). Catalysed by UDP-N-acetylglucosamine acyltransferase: N643_01065.
2) UDP-3-O-(3-hydroxytetradecanoyl)-N-acetylglucosamine => UDP-3-O-(3-hydroxytetradecanoyl)-D-glucosamine. UDP-3-O-(3-hydroxytetradecanoyl)-N-acetylglucosamine + H2O <=> UDP-3-O-(3-hydroxytetradecanoyl)-D-glucosamine + Acetate (R04587, EC 3.5.1.108). Catalysed by UDP-3-O-[3-hydroxymyristoyl] N-acetylglucosamine deacetylase: lpxC (N643_00585).
3) UDP-3-O-(3-hydroxytetradecanoyl)-D-glucosamine => UDP-2,3-bis(3-hydroxytetradecanoyl)glucosamine. UDP-3-O-(3-hydroxytetradecanoyl)-D-glucosamine + (3R)-3-Hydroxytetradecanoyl-[acyl-carrier protein] <=> UDP-2,3-bis(3-hydroxytetradecanoyl)glucosamine + Acyl-carrier protein (R04550, EC 2.3.1.191). Catalysed by UDP-3-O-[3-hydroxymyristoyl] glucosamine N-acyltransferase: lpxD (N643_01055).
4) UDP-2,3-bis(3-hydroxytetradecanoyl)glucosamine => Lipid X. UDP-2,3-bis(3-hydroxytetradecanoyl)glucosamine + H2O <=> UMP + Lipid X (R04549, EC 3.6.1.54). Catalysed by UDP-2,3-diacylglucosamine hydrolase: N643_02270.
5) UDP-2,3-bis(3-hydroxytetradecanoyl)glucosamine + Lipid X => Lipid A disaccharide. UDP-2,3-bis(3-hydroxytetradecanoyl)glucosamine + Lipid X <=> UDP + Lipid A disaccharide (R04606, EC 2.4.1.182). Catalysed by lipid-A-disaccharide synthase: lpxB (N643_01070).
6) Lipid A disaccharide => 2,3,2'3'-Tetrakis(3-hydroxytetradecanoyl)-D-glucosaminyl-1,6-beta-D-glucosamine 1,4'-bisphosphate. ATP + Lipid A disaccharide <=> ADP + 2,3,2'3'-Tetrakis(3-hydroxytetradecanoyl)-D-glucosaminyl-1,6-beta-D-glucosamine 1,4'-bisphosphate (R04657, EC 2.7.1.130). Catalysed by tetraacyldisaccharide 4'-kinase: lpxK (N643_04185).
7) 2,3,2'3'-Tetrakis(3-hydroxytetradecanoyl)-D-glucosaminyl-1,6-beta-D-glucosamine 1,4'-bisphosphate => 3-Deoxy-D-manno-octulosonyl-lipid IV(A). 2,3,2'3'-Tetrakis(3-hydroxytetradecanoyl)-D-glucosaminyl-1,6-beta-D-glucosamine 1,4'-bisphosphate + CMP-3-deoxy-D-manno-octulosonate <=> 3-Deoxy-D-manno-octulosonyl-lipid IV(A) + CMP (R04658, EC 2.4.99.12). Catalysed by 3-deoxy-D-manno-octulosonic-acid transferase: N643_16440.
8) 3-Deoxy-D-manno-octulosonyl-lipid IV(A) => KDO2-lipid IVA. 3-Deoxy-D-manno-octulosonyl-lipid IV(A) + CMP-3-deoxy-D-manno-octulosonate <=> KDO2-lipid IVA + CMP (R05074, EC 2.4.99.13). Catalysed by 3-deoxy-D-manno-octulosonic-acid transferase: N643_16440.
9) KDO2-lipid IVA => Lauroyl-KDO2-lipid IV(A). Reaction R05146. No gene is listed for this step.
10) Lauroyl-KDO2-lipid IV(A) => KDO2-lipid A. Reaction R05075. No gene is listed for this step.

[Further reactions]
* 1-Dephospho-KDO2-lipid A => 1-PEtN-KDO2-lipid A. Phosphatidylethanolamine + 1-Dephospho-KDO2-lipid A <=> Diacylglycerol + 1-PEtN-KDO2-lipid A (R12202, EC 2.7.8.43). Catalysed by lipid A ethanolaminephosphotransferase: N643_18855.
* 4'-Dephosphorylated 1-PEtN-KDO-lipid A => H. pylori KDO-lipid A. 4'-Dephosphorylated 1-PEtN-KDO-lipid A + H2O <=> H. pylori KDO-lipid A + (R)-3-(Tetradecanoyloxy)hexadecanoic acid (R12204, EC 3.1.1.-). Catalysed by lipid A 3-O-deacylase: N643_05640.
* Undecaprenyl phosphate alpha-L-Ara4N + 2,3,2'3'-Tetrakis(3-hydroxytetradecanoyl)-D-glucosaminyl-1,6-beta-D-glucosamine 1,4'-bisphosphate => Lipid IIA. Undecaprenyl phosphate alpha-L-Ara4N + 2,3,2'3'-Tetrakis(3-hydroxytetradecanoyl)-D-glucosaminyl-1,6-beta-D-glucosamine 1,4'-bisphosphate <=> Lipid IIA + di-trans,poly-cis-Undecaprenyl phosphate (R09773, EC 2.4.2.43). Catalysed by 4-amino-4-deoxy-L-arabinose transferase: arnT (N643_10220).
* Lipid IIA => Lipid IIB. Palmitoylphosphatidylcholine + Lipid IIA <=> 2-Acyl-sn-glycero-3-phosphocholine + Lipid IIB (R12206, EC 2.3.1.251). Catalysed by lipid IVA palmitoyltransferase: pagP (N643_02665).
* 2,3,2'3'-Tetrakis(3-hydroxytetradecanoyl)-D-glucosaminyl-1,6-beta-D-glucosamine 1,4'-bisphosphate => Lipid IVB. Palmitoylphosphatidylcholine + 2,3,2'3'-Tetrakis(3-hydroxytetradecanoyl)-D-glucosaminyl-1,6-beta-D-glucosamine 1,4'-bisphosphate <=> 2-Acyl-sn-glycero-3-phosphocholine + Lipid IVB (R12187, EC 2.3.1.251). Catalysed by lipid IVA palmitoyltransferase: pagP.
* Undecaprenyl phosphate alpha-L-Ara4N + Lipid IVB => Lipid IIB. Undecaprenyl phosphate alpha-L-Ara4N + Lipid IVB <=> Lipid IIB + di-trans,poly-cis-Undecaprenyl phosphate (R12207, EC 2.4.2.43). Catalysed by 4-amino-4-deoxy-L-arabinose transferase: arnT.
* Deacyl-lipid IVA => Deacyl-lipid IVB. Palmitoylphosphatidylcholine + Deacyl-lipid IVA <=> 2-Acyl-sn-glycero-3-phosphocholine + Deacyl-lipid IVB (R12200, EC 2.3.1.251). Catalysed by lipid IVA palmitoyltransferase: pagP.
* Undecaprenyl phosphate alpha-L-Ara4N + KDO2-lipid A => alpha-Kdo-(2->4)-alpha-Kdo-(2->6)-[4-P-L-Ara4N]-lipid A. KDO2-lipid A + Undecaprenyl phosphate alpha-L-Ara4N <=> alpha-Kdo-(2->4)-alpha-Kdo-(2->6)-[4-P-L-Ara4N]-lipid A + di-trans,poly-cis-Undecaprenyl phosphate (R09781, EC 2.4.2.43). Catalysed by 4-amino-4-deoxy-L-arabinose transferase: arnT.
* KDO2-lipid A => KDO2-lipid A 1-diphosphate. di-trans,poly-cis-Undecaprenyl diphosphate + KDO2-lipid A <=> di-trans,poly-cis-Undecaprenyl phosphate + KDO2-lipid A 1-diphosphate (R11186, EC 2.7.4.29). Catalysed by Kdo2-lipid A phosphotransferase: N643_09885.
* KDO2-lipid A => PEtN-KDO2-lipid A. Phosphatidylethanolamine + KDO2-lipid A <=> 1,2-Diacyl-sn-glycerol + PEtN-KDO2-lipid A (R11204, EC 2.7.8.42). Catalysed by KDO II ethanolaminephosphotransferase: N643_16055.
* KDO2-lipid A => KDO2-lipid A 1-(2-aminoethyl diphosphate). Phosphatidylethanolamine + KDO2-lipid A <=> Diacylglycerol + KDO2-lipid A 1-(2-aminoethyl diphosphate) (R11555, EC 2.7.8.43). Catalysed by lipid A ethanolaminephosphotransferase: N643_18855.
* KDO2-lipid A 1-(2-aminoethyl diphosphate) => KDO2-lipid A 1,4'-bis(2-aminoethyl diphosphate). Phosphatidylethanolamine + KDO2-lipid A 1-(2-aminoethyl diphosphate) <=> Diacylglycerol + KDO2-lipid A 1,4'-bis(2-aminoethyl diphosphate) (R11557, EC 2.7.8.43). Catalysed by lipid A ethanolaminephosphotransferase: N643_18855.
* KDO2-lipid A => 3'-O-Deacylated KDO2-lipid A. KDO2-lipid A + H2O <=> 3'-O-Deacylated KDO2-lipid A + (R)-3-(Tetradecanoyloxy)tetradecanoic acid (R12196, EC 3.1.1.-). Catalysed by lipid A 3-O-deacylase: N643_05640.
* KDO2-lipid A => (S)-2-Hydroxymyristate-modified lipid A. KDO2-lipid A + 2-Oxoglutarate + Oxygen <=> (S)-2-Hydroxymyristate-modified lipid A + Succinate + CO2 (R12210, EC 1.14.11.-). Catalysed by beta-hydroxylase: N643_18810.
* KDO2-lipid A => C16-KDO2-lipid A. Palmitoylphosphatidylcholine + KDO2-lipid A <=> 2-Acyl-sn-glycero-3-phosphocholine + C16-KDO2-lipid A (R12211, EC 2.3.1.251). Catalysed by lipid IVA palmitoyltransferase: pagP.
* D-Arabinose 5-phosphate => 3-Deoxy-D-manno-octulosonate 8-phosphate. 3-Deoxy-D-manno-octulosonate 8-phosphate + Orthophosphate <=> Phosphoenolpyruvate + D-Arabinose 5-phosphate + H2O (R03254, EC 2.5.1.55). Catalysed by 2-dehydro-3-deoxyphosphooctonate aldolase (KDO 8-P synthase): N643_07895.
* 3-Deoxy-D-manno-octulosonate 8-phosphate => 3-Deoxy-D-manno-octulosonate. 3-Deoxy-D-manno-octulosonate 8-phosphate + H2O <=> 3-Deoxy-D-manno-octulosonate + Orthophosphate (R03350, EC 3.1.3.45). Catalysed by 3-deoxy-D-manno-octulosonate 8-phosphate phosphatase (KDO 8-P phosphatase): N643_14525.
* 3-Deoxy-D-manno-octulosonate => CMP-3-deoxy-D-manno-octulosonate. CTP + 3-Deoxy-D-manno-octulosonate <=> Diphosphate + CMP-3-deoxy-D-manno-octulosonate (R03351, EC 2.7.7.38). Catalysed by 3-deoxy-manno-octulosonate cytidylyltransferase (CMP-KDO synthetase): N643_04200.
* Sedoheptulose 7-phosphate <=> D-glycero-beta-D-manno-Heptose 7-phosphate (R05645, EC 5.3.1.28). Catalysed by D-sedoheptulose 7-phosphate isomerase: gmhA (N643_01275).
* D-glycero-beta-D-manno-Heptose 7-phosphate => D-glycero-beta-D-manno-Heptose 1,7-bisphosphate. ATP + D-glycero-beta-D-manno-Heptose 7-phosphate <=> ADP + D-glycero-beta-D-manno-Heptose 1,7-bisphosphate (R05646, EC 2.7.1.167). Catalysed by D-beta-D-heptose 7-phosphate kinase / D-beta-D-heptose 1-phosphate adenosyltransferase: N643_13910.
* D-glycero-beta-D-manno-Heptose 1,7-bisphosphate => D-glycero-beta-D-manno-Heptose 1-phosphate. D-glycero-beta-D-manno-Heptose 1,7-bisphosphate + H2O <=> D-glycero-beta-D-manno-Heptose 1-phosphate + Orthophosphate (R05647, EC 3.1.3.82). Catalysed by D-glycero-D-manno-heptose 1,7-bisphosphate phosphatase: N643_01165.
* D-glycero-beta-D-manno-Heptose 1-phosphate => ADP-D-glycero-beta-D-manno-heptose. ATP + D-glycero-beta-D-manno-Heptose 1-phosphate <=> Diphosphate + ADP-D-glycero-beta-D-manno-heptose (R05644, EC 2.7.7.70). Catalysed by D-beta-D-heptose 7-phosphate kinase / D-beta-D-heptose 1-phosphate adenosyltransferase: N643_13910.
* ADP-D-glycero-beta-D-manno-heptose <=> ADP-L-glycero-beta-D-manno-heptose (R05176, EC 5.1.3.20). Catalysed by ADP-L-glycero-D-manno-heptose 6-epimerase: rfaD (N643_16370).
* Sedoheptulose 7-phosphate <=> D-glycero-alpha-D-manno-Heptose 7-phosphate (R09769, EC 5.3.1.28). Catalysed by D-sedoheptulose 7-phosphate isomerase: gmhA.
* D-glycero-alpha-D-manno-Heptose 1,7-bisphosphate => D-glycero-alpha-D-manno-Heptose 1-phosphate. D-glycero-alpha-D-manno-Heptose 1,7-bisphosphate + H2O <=> D-glycero-alpha-D-manno-Heptose 1-phosphate + Orthophosphate (R09771, EC 3.1.3.83). Catalysed by D-glycero-D-manno-heptose 1,7-bisphosphate phosphatase: N643_01165.
* D-Arabinose 5-phosphate <=> D-Ribulose 5-phosphate (R01530, EC 5.3.1.13). Catalysed by arabinose-5-phosphate isomerase: N643_14520.
* 3-Deoxy-D-manno-octulosonyl-lipid IV(A) + CMP-3-deoxy-D-manno-octulosonate <=> Di[3-deoxy-D-manno-octulosonyl]-lipid IV(A) + CMP (R06285, EC 2.4.99.13). Catalysed by 3-deoxy-D-manno-octulosonic-acid transferase: N643_16440.

[Other genes on the map]
* N643_04725: lipid
* N643_08405: lipid
* N643_10670: lipid
* N643_16380: ADP-heptose:LPS heptosyl transferase [K02841; EC 2.4.99.23]
* N643_16375: ADP-heptose:LPS heptosyl transferase [K02843; EC 2.4.99.24]
* N643_16425: lipopolysaccharide core heptose(I) kinase RfaP [K02848; EC 2.7.1.235]
* N643_18145: membrane protein [K19353; EC 2.7.8.-]
* N643_16435: lipopolysaccharide core heptosyltransferase RfaQ [K02849; EC 2.4.99.25]
* N643_16355: glycosyl transferase [K19354; EC 2.4.1.-]
* N643_16400: lipopolysaccharide core heptose(II) kinase RfaY [K02850; EC 2.7.1.-]
* N643_16395: lipopolysaccharide core biosynthesis protein [K12981; EC 2.4.99.-]
* N643_16415: UDP-D-galactose:(glucosyl)lipopolysaccharide-1,6-D-galactosyltransferase [K02840; EC 2.4.1.-]
* N643_16390: lipopolysaccharide 1,2-N-acetylglucosaminetransferase [K03280; EC 2.4.1.56]
* N643_16410: lipopolysaccharide 1,3-galactosyltransferase [K03278; EC 2.4.1.44]
* N643_16405: lipopolysaccharide 1,2-glucosyltransferase [K03279; EC 2.4.1.58]
* N643_08320: lipopolysaccharide 1,2-N-acetylglucosaminetransferase [K00713; EC 2.4.1.-]
* N643_16420: UDP-glucose:glucosyl LPS a 1,2-glucosyltransferase [K24623; EC 2.4.1.-]
* N643_16385: ligase [K02847; EC 2.4.99.26]

[Modules complete in this genome]
* KDO2-lipid A biosynthesis, Raetz pathway, LpxL-LpxM type (M00060)
